Cardiolipin Biosynthesis CL(22:6(4Z,7Z,10Z,13Z,16Z,19Z)/14:0/18:1(9Z)/20:2(11Z,14Z)) (SMP0308723)

Organism: Mus musculus
Category: Metabolite Pathway / Metabolic

Description:
Cardiolipin (CL) is an important component of the inner mitochondrial membrane where it constitutes about 20% of the total lipid composition. It is essential for the optimal function of numerous enzymes that are involved in mitochondrial energy metabolism (Wikipedia). Cardiolipin biosynthesis occurs mainly in the mitochondria, but there also exists an alternative synthesis route for CDP-diacylglycerol that takes place in the endoplasmic reticulum. This second route may supplement this pathway. All membrane-localized enzymes are coloured dark green in the image. First, dihydroxyacetone phosphate (or glycerone phosphate) from glycolysis is used by the cytosolic enzyme glycerol-3-phosphate dehydrogenase [NAD(+)] to synthesize sn-glycerol 3-phosphate. Second, the mitochondrial outer membrane enzyme glycerol-3-phosphate acyltransferase esterifies an acyl-group to the sn-1 position of sn-glycerol 3-phosphate to form 1-acyl-sn-glycerol 3-phosphate (lysophosphatidic acid or LPA). Third, the enzyme 1-acyl-sn-glycerol-3-phosphate acyltransferase converts LPA into phosphatidic acid (PA or 1,2-diacyl-sn-glycerol 3-phosphate) by esterifying an acyl-group to the sn-2 position of the glycerol backbone. PA is then transferred to the inner mitochondrial membrane to continue cardiolipin synthesis. Fourth, magnesium-dependent phosphatidate cytidylyltransferase catalyzes the conversion of PA into CDP-diacylglycerol. Fifth, CDP-diacylglycerol--glycerol-3-phosphate 3-phosphatidyltransferase synthesizes phosphatidylglycerophosphate (PGP). Sixth, phosphatidylglycerophosphatase and protein-tyrosine phosphatase dephosphorylates PGP to form phosphatidylglycerol (PG). Last, cardiolipin synthase catalyzes the synthesis of cardiolipin by transferring a phosphatidyl group from a second CDP-diacylglycerol to PG. It requires a divalent metal cation cofactor.

Proteins:
Glycerol-3-phosphate dehydrogenase [NAD(+)], cytoplasmic (Gpd1, P13707); Glycerol-3-phosphate dehydrogenase [NAD(+)], cytoplasmic (Gpd1, Q5DTS5); 1-Acyl-sn-glycerol-3-phosphate acyltransferase epsilon (Agpat5, Q9D1E8); 1-acyl-sn-glycerol-3-phosphate acyltransferase epsilon (Agpat5, Q8CGN6); Phosphatidate cytidylyltransferase 2 (Cds2, Q99L43); Phosphatidate cytidylyltransferase 2 (Cds2, Q6NSU1); CDP-diacylglycerol--glycerol-3-phosphate 3-phosphatidyltransferase, mitochondrial (Pgs1, Q8BHF7); CDP-diacylglycerol--glycerol-3-phosphate 3-phosphatidyltransferase, mitochondrial (Pgs1, Q8R4R7); Phosphatidylglycerophosphatase and protein-tyrosine phosphatase 1 (Ptpmt1, Q66GT5); Phosphatidylglycerophosphatase and protein-tyrosine phosphatase 1 (Ptpmt1, Q9D622); Glycerol-3-phosphate acyltransferase; Cardiolipin synthase

Genes in the diagram:
Gpam, Crls1

Metabolites:
Coenzyme A; Cytidine monophosphate; Cytidine triphosphate; Dihydroxyacetone phosphate; Docosahexaenoyl-CoA; Glycerol 3-phosphate; Hydrogen Ion; LysoPA(22:6(4Z,7Z,10Z,13Z,16Z,19Z)/0:0); NAD; NADH; PA(22:6(4Z,7Z,10Z,13Z,16Z,19Z)/14:0); PG(16:0/16:0); Phosphate; Pyrophosphate; Tetradecanoyl-CoA ; Water

Reactions among these elements:
1. Dihydroxyacetone phosphate + NADH => Glycerol 3-phosphate + NAD; catalyst: Glycerol-3-phosphate dehydrogenase [NAD(+)], cytoplasmic (Gpd1)
2. Docosahexaenoyl-CoA + Glycerol 3-phosphate => Coenzyme A + LysoPA(22:6(4Z,7Z,10Z,13Z,16Z,19Z)/0:0); catalyst: Glycerol-3-phosphate acyltransferase (Gpam)

References:
PMID 3027100, PMID 3755721, PMID 3015943, PMID 1721057, PMID 16682971, PMID 16141072